Pathway: Nucleotide metabolism - Polynucleobacter paludilacus
KEGG pathway ppal01232
Organism: Polynucleobacter paludilacus (Prokaryotes > Bacteria > Betaproteobacteria > Polynucleobacter)
The steps and any description are KEGG's general ones. This genome's genes are matched to them by orthology.
Class: Pathway map

## Deoxyribonucleotide biosynthesis, ADP/GDP/CDP/UDP => dATP/dGTP/dCTP/dUTP (module M00053, complete in this genome)
1) ADP => dADP. dADP + Thioredoxin disulfide + H2O <=> Thioredoxin + ADP (R02017, EC 1.17.4.1). Catalysed by ribonucleoside-diphosphate reductase alpha chain: AOC06_01070; ribonucleoside-diphosphate reductase beta chain: AOC06_01075.
2) dADP <=> dATP. ATP + dADP <=> ADP + dATP (R01137, EC 2.7.4.6). Catalysed by nucleoside-diphosphate kinase: ndk (AOC06_03560).
3) New starting compound: GDP => dGDP. dGDP + Thioredoxin disulfide + H2O <=> GDP + Thioredoxin (R02019, EC 1.17.4.1). Catalysed by ribonucleoside-diphosphate reductase alpha chain: AOC06_01070; ribonucleoside-diphosphate reductase beta chain: AOC06_01075.
4) dGDP <=> dGTP. ATP + dGDP <=> ADP + dGTP (R01857, EC 2.7.4.6). Catalysed by nucleoside-diphosphate kinase: ndk.
5) New starting compound: CDP => dCDP. dCDP + Thioredoxin disulfide + H2O <=> Thioredoxin + CDP (R02024, EC 1.17.4.1). Catalysed by ribonucleoside-diphosphate reductase alpha chain: AOC06_01070; ribonucleoside-diphosphate reductase beta chain: AOC06_01075.
6) dCDP <=> dCTP. ATP + dCDP <=> ADP + dCTP (R02326, EC 2.7.4.6). Catalysed by nucleoside-diphosphate kinase: ndk.
7) New starting compound: UDP <=> dUDP. dUDP + Thioredoxin disulfide + H2O <=> Thioredoxin + UDP (R02018, EC 1.17.4.1). Catalysed by ribonucleoside-diphosphate reductase alpha chain: AOC06_01070; ribonucleoside-diphosphate reductase beta chain: AOC06_01075.
8) dUDP <=> dUTP. ATP + dUDP <=> ADP + dUTP (R02331, EC 2.7.4.6). Catalysed by nucleoside-diphosphate kinase: ndk.

## Pyrimidine deoxyribonucleotide biosynthesis, UDP => dTTP (module M00938, complete in this genome)
1) UDP <=> dUDP. Reaction R02018 (AOC06_01070, AOC06_01075), as in step 7 of module M00053.
2) dUDP <=> dUTP. Reaction R02331 (ndk), as in step 8 of module M00053.
3) dUTP => dUMP. dUTP + H2O <=> dUMP + Diphosphate (R02100, EC 3.6.1.23). Catalysed by dUTP diphosphatase: dut (AOC06_07190).
4) dUMP => dTMP. dUMP + 5,10-Methylenetetrahydrofolate <=> Dihydrofolate + dTMP (R02101, EC 2.1.1.45). Catalysed by thymidylate synthase: AOC06_06430.
5) dTMP => dTDP. ATP + dTMP <=> ADP + dTDP (R02094, EC 2.7.4.9). Catalysed by dTMP kinase: AOC06_04430.
6) dTDP <=> dTTP. ATP + dTDP <=> ADP + dTTP (R02093, EC 2.7.4.6). Catalysed by nucleoside-diphosphate kinase: ndk.

## Guanine ribonucleotide biosynthesis, IMP => GDP,GTP (module M00050, complete in this genome)
1) IMP => Xanthosine 5'-phosphate. IMP + NAD+ + H2O <=> Xanthosine 5'-phosphate + NADH + H+ (R01130, EC 1.1.1.205). Catalysed by IMP dehydrogenase: guaB (AOC06_03110).
2) Xanthosine 5'-phosphate => GMP. ATP + Xanthosine 5'-phosphate + Ammonia <=> AMP + Diphosphate + GMP (R01230, EC 6.3.5.2). Catalysed by GMP synthase (glutamine-hydrolysing): guaA (AOC06_03115). Alternatively: ATP + Xanthosine 5'-phosphate + L-Glutamine + H2O <=> AMP + Diphosphate + GMP + L-Glutamate (R01231, EC 6.3.5.2). Catalysed by GMP synthase (glutamine-hydrolysing): guaA.
3) GMP <=> GDP. ATP + GMP <=> ADP + GDP (R00332, EC 2.7.4.8). Catalysed by guanylate kinase: gmk (AOC06_05660).
4) GDP <=> GTP. ATP + GDP <=> ADP + GTP (R00330, EC 2.7.4.6). Catalysed by nucleoside-diphosphate kinase: ndk.

## Pyrimidine ribonucleotide biosynthesis, UMP => UDP/UTP,CDP/CTP (module M00052, complete in this genome)
1) UMP <=> UDP. ATP + UMP <=> ADP + UDP (R00158, EC 2.7.4.22). Catalysed by uridylate kinase: AOC06_02995.
2) UDP <=> UTP. ATP + UDP <=> ADP + UTP (R00156, EC 2.7.4.6). Catalysed by nucleoside-diphosphate kinase: ndk.
3) UTP => CTP. ATP + UTP + Ammonia <=> ADP + Orthophosphate + CTP (R00571, EC 6.3.4.2). Catalysed by CTP synthase: AOC06_04555. Alternatively: ATP + UTP + L-Glutamine + H2O <=> ADP + Orthophosphate + CTP + L-Glutamate (R00573, EC 6.3.4.2). Catalysed by CTP synthase: AOC06_04555.
4) CTP <=> CDP. ATP + CDP <=> ADP + CTP (R00570, EC 2.7.4.6). Catalysed by nucleoside-diphosphate kinase: ndk.

## Adenine ribonucleotide biosynthesis, IMP => ADP,ATP (module M00049, complete in this genome)
1) IMP => N6-(1,2-Dicarboxyethyl)-AMP. GTP + IMP + L-Aspartate <=> GDP + Orthophosphate + N6-(1,2-Dicarboxyethyl)-AMP (R01135, EC 6.3.4.4). Catalysed by adenylosuccinate synthase: AOC06_03615.
2) N6-(1,2-Dicarboxyethyl)-AMP => AMP. N6-(1,2-Dicarboxyethyl)-AMP <=> Fumarate + AMP (R01083, EC 4.3.2.2). Catalysed by adenylosuccinate lyase: purB (AOC06_07435).
3) AMP <=> ADP. ATP + AMP <=> 2 ADP (R00127, EC 2.7.4.3). Catalysed by adenylate kinase: adk (AOC06_01470).
4) ADP <=> ATP. ATP + NDP <=> ADP + Nucleoside triphosphate (R00331, EC 2.7.4.6). Catalysed by nucleoside-diphosphate kinase: ndk.

## Adenine ribonucleotide degradation, AMP => Urate (module M00958, partly present)
1) AMP => IMP. Reaction R00181. No gene is listed for this step.
2) IMP => Inosine. IMP + H2O <=> Inosine + Orthophosphate (R01126, EC 3.1.3.5). Catalysed by 5'-nucleotidase: AOC06_07880; 5'/3'-nucleotidase: surE (AOC06_03530).
3) From the substrate of step 1: AMP => Adenosine. AMP + H2O <=> Adenosine + Orthophosphate (R00183, EC 3.1.3.5). Catalysed by 5'-nucleotidase: AOC06_07880; 5'/3'-nucleotidase: surE.
4) Adenosine => Inosine. Adenosine + H2O <=> Inosine + Ammonia (R01560, EC 3.5.4.4). Catalysed by purine-nucleoside/S-methyl-5'-thioadenosine phosphorylase / adenosine deaminase: pgeF (AOC06_04665).
5) Inosine <=> Hypoxanthine. Inosine + Orthophosphate <=> Hypoxanthine + alpha-D-Ribose 1-phosphate (R01863, EC 2.4.2.1). Catalysed by purine-nucleoside/S-methyl-5'-thioadenosine phosphorylase / adenosine deaminase: pgeF; purine/pyrimidine-nucleoside phosphorylase: AOC06_07220.
6) Hypoxanthine => Xanthine. Reaction R01768 or R01769. No gene is listed for this step.
7) Xanthine => Urate. Reaction R02103 or R02107. No gene is listed for this step.

## Guanine ribonucleotide degradation, GMP => Urate (module M00959, partly present)
1) GMP => Guanosine. GMP + H2O <=> Guanosine + Orthophosphate (R01227, EC 3.1.3.5). Catalysed by 5'-nucleotidase: AOC06_07880; 5'/3'-nucleotidase: surE.
2) Guanosine <=> Guanine. Guanosine + Orthophosphate <=> Guanine + alpha-D-Ribose 1-phosphate (R02147, EC 2.4.2.1). Catalysed by purine-nucleoside/S-methyl-5'-thioadenosine phosphorylase / adenosine deaminase: pgeF; purine/pyrimidine-nucleoside phosphorylase: AOC06_07220.
3) Guanine => Xanthine. Reaction R01676. No gene is listed for this step.
4) Xanthine => Urate. Reaction R02103 or R02107. No gene is listed for this step.

## Further reactions
- dGMP => Deoxyguanosine. dGMP + H2O <=> Deoxyguanosine + Orthophosphate (R01968, EC 3.1.3.5). Catalysed by 5'-nucleotidase: AOC06_07880; 5'/3'-nucleotidase: surE.
- dGMP <=> dGDP. ATP + dGMP <=> ADP + dGDP (R02090, EC 2.7.4.8). Catalysed by guanylate kinase: gmk.
- Uracil => UMP. UMP + Diphosphate <=> Uracil + 5-Phospho-alpha-D-ribose 1-diphosphate (R00966, EC 2.4.2.9). Catalysed by pyrimidine operon attenuation protein / uracil phosphoribosyltransferase: pyrR (AOC06_01270).
- UMP => Uridine. UMP + H2O <=> Uridine + Orthophosphate (R00963, EC 3.1.3.5). Catalysed by 5'-nucleotidase: AOC06_07880; 5'/3'-nucleotidase: surE.
- Uridine <=> Uracil. Uridine + Orthophosphate <=> Uracil + alpha-D-Ribose 1-phosphate (R01876, EC 2.4.2.2). Catalysed by purine/pyrimidine-nucleoside phosphorylase: AOC06_07220.
- CMP => Cytidine. CMP + H2O <=> Cytidine + Orthophosphate (R00511, EC 3.1.3.5). Catalysed by 5'-nucleotidase: AOC06_07880; 5'/3'-nucleotidase: surE.
- CMP <=> CDP. ATP + CMP <=> ADP + CDP (R00512, EC 2.7.4.25). Catalysed by CMP/dCMP kinase: AOC06_06565.
- Cytidine <=> Cytosine. Cytidine + Orthophosphate <=> Cytosine + alpha-D-Ribose 1-phosphate (R02296, EC 2.4.2.2). Catalysed by purine/pyrimidine-nucleoside phosphorylase: AOC06_07220.
- dUMP => dUDP. ATP + dUMP <=> ADP + dUDP (R02098, EC 2.7.4.9). Catalysed by dTMP kinase: AOC06_04430.
- dUMP => Deoxyuridine. dUMP + H2O <=> Deoxyuridine + Orthophosphate (R02102, EC 3.1.3.5). Catalysed by 5'-nucleotidase: AOC06_07880; 5'/3'-nucleotidase: surE.
- dCMP => Deoxycytidine. dCMP + H2O <=> Deoxycytidine + Orthophosphate (R01664, EC 3.1.3.5). Catalysed by 5'-nucleotidase: AOC06_07880; 5'/3'-nucleotidase: surE.
- dCMP <=> dCDP. ATP + dCMP <=> ADP + dCDP (R01665, EC 2.7.4.25). Catalysed by CMP/dCMP kinase: AOC06_06565.
- dCTP => dUTP. dCTP + H2O <=> dUTP + Ammonia (R02325, EC 3.5.4.13). Catalysed by dCTP deaminase: AOC06_02475.
- dTMP => Thymidine. dTMP + H2O <=> Thymidine + Orthophosphate (R01569, EC 3.1.3.5). Catalysed by 5'-nucleotidase: AOC06_07880; 5'/3'-nucleotidase: surE.
- Thymidine <=> Thymine. Thymidine + Orthophosphate <=> Thymine + 2-Deoxy-D-ribose 1-phosphate (R01570, EC 2.4.2.2). Catalysed by purine/pyrimidine-nucleoside phosphorylase: AOC06_07220.
- dTTP => dTMP. dTTP + H2O <=> dTMP + Diphosphate (R11323, EC 3.6.1.-). Catalysed by nucleoside triphosphate pyrophosphatase: maf (AOC06_02295).
- Adenosine <=> AMP. ATP + Adenosine <=> ADP + AMP (R00185, EC 2.7.1.20). Catalysed by adenosine kinase: AOC06_01085.
- Adenosine <=> Adenine. Adenosine + Orthophosphate <=> Adenine + alpha-D-Ribose 1-phosphate (R01561, EC 2.4.2.1). Catalysed by purine-nucleoside/S-methyl-5'-thioadenosine phosphorylase / adenosine deaminase: pgeF; purine/pyrimidine-nucleoside phosphorylase: AOC06_07220.
- Xanthosine 5'-phosphate => Xanthosine. Xanthosine 5'-phosphate + H2O <=> Xanthosine + Orthophosphate (R02719, EC 3.1.3.5). Catalysed by 5'-nucleotidase: AOC06_07880; 5'/3'-nucleotidase: surE.
- Xanthosine <=> Xanthine. Xanthosine + Orthophosphate <=> Xanthine + alpha-D-Ribose 1-phosphate (R02297, EC 2.4.2.1). Catalysed by purine/pyrimidine-nucleoside phosphorylase: AOC06_07220.
- UTP => UMP. UTP + H2O <=> UMP + Diphosphate (R00662, EC 3.6.1.-). Catalysed by nucleoside triphosphate pyrophosphatase: maf.
- CTP => CMP. CTP + H2O <=> CMP + Diphosphate (R00515, EC 3.6.1.-). Catalysed by nucleoside triphosphate pyrophosphatase: maf.
- XTP => Xanthosine 5'-phosphate. XTP + H2O <=> Xanthosine 5'-phosphate + Diphosphate (R02720, EC 3.6.1.66). Catalysed by XTP/dITP diphosphohydrolase: rdgB (AOC06_05675).
- dIDP <=> dITP. ATP + dIDP <=> ADP + dITP (R03530, EC 2.7.4.6). Catalysed by nucleoside-diphosphate kinase: ndk.
- dITP => 2'-Deoxyinosine 5'-phosphate. dITP + H2O <=> 2'-Deoxyinosine 5'-phosphate + Diphosphate (R03531, EC 3.6.1.66). Catalysed by XTP/dITP diphosphohydrolase: rdgB.
- 2'-Deoxyinosine 5'-phosphate => Deoxyinosine. 2'-Deoxyinosine 5'-phosphate + H2O <=> Deoxyinosine + Orthophosphate (R12958, EC 3.1.3.5). Catalysed by 5'-nucleotidase: AOC06_07880; 5'/3'-nucleotidase: surE.
- IDP <=> ITP. ATP + IDP <=> ADP + ITP (R00722, EC 2.7.4.6). Catalysed by nucleoside-diphosphate kinase: ndk.
- dAMP <=> dADP. ATP + dAMP <=> ADP + dADP (R01547, EC 2.7.4.3). Catalysed by adenylate kinase: adk.
- dAMP => Deoxyadenosine. dAMP + H2O <=> Deoxyadenosine + Orthophosphate (R02088, EC 3.1.3.5). Catalysed by 5'-nucleotidase: AOC06_07880; 5'/3'-nucleotidase: surE.

## Modules complete in this genome
- Adenine ribonucleotide biosynthesis, IMP => ADP,ATP (M00049)
- Guanine ribonucleotide biosynthesis, IMP => GDP,GTP (M00050)
- Pyrimidine ribonucleotide biosynthesis, UMP => UDP/UTP,CDP/CTP (M00052)
- Deoxyribonucleotide biosynthesis, ADP/GDP/CDP/UDP => dATP/dGTP/dCTP/dUTP (M00053)
- Pyrimidine deoxyribonucleotide biosynthesis, UDP => dTTP (M00938)
